Pantothenate and CoA biosynthesis in Acidovorax ebreus (strain TPSY)
Subsystem of Path2Models BMID000000141422, a genome-scale metabolic model of Acidovorax ebreus (strain TPSY). It holds 20 reactions and 33 genes.
The model assigns no subsystems; reactions are grouped by the KEGG pathway of their KEGG reaction, so a group may be only a fragment of its pathway. Arrows are two-way because the pipeline did not curate directions.

reaction | equation | compartment | EC | gene rule | PMID
MNXR392_i: pyruvate:pyruvate acetaldehydetransferase (decarboxylating) | H(+) + 2 pyruvate ⇌ CO(2) + 2-acetyllactate | intracellular | 2.2.1.6, 4.1.3.18 | Dtpsy_1340 or Dtpsy_1952 or Dtpsy_1953 or Dtpsy_2811 or MetaCyc_GHOO_1984_MONOMER or MetaCyc_GHOO_1985_MONOMER | -
MNXR3145_i: 2,3-Dihydroxy-3-methylbutanoate:NADP+ oxidoreductase (isomerizing) | H(+) + 2-acetyllactate + NADPH ⇌ NADP(+) + 2,3-dihydroxy-3-methylbutanoate | intracellular | 1.1.1.86 | Dtpsy_1951 or MetaCyc_GHOO_1983_MONOMER | -
MNXR1535_i: 2,3-Dihydroxy-3-methylbutanoate hydro-lyase | 2,3-dihydroxy-3-methylbutanoate ⇌ H2O + 3-methyl-2-oxobutanoate | intracellular | 4.2.1.9 | Dtpsy_0987 or Dtpsy_0988 or MetaCyc_GHOO_995_MONOMER or MetaCyc_GHOO_996_MONOMER | -
MNXR32586_i: L-Valine:2-oxoglutarate aminotransferase | 3-methyl-2-oxobutanoate + L-glutamate ⇌ L-valine zwitterion + 2-oxoglutarate | intracellular | 2.6.1.42, 2.6.1.6 | Dtpsy_0201 or Dtpsy_2560 or MetaCyc_GHOO_201_MONOMER | -
MNXR3626_i: 5,10-Methylenetetrahydrofolate:3-methyl-2-oxobutanoate hydroxymethyltransferase | (6R)-5,10-methylenetetrahydrofolate + H2O + 3-methyl-2-oxobutanoate ⇌ (6S)-5,6,7,8-tetrahydrofolate + 2-dehydropantoate | intracellular | 2.1.2.11 | Dtpsy_2822 or MetaCyc_GHOO_2867_MONOMER | -
MNXR1788_i: (R)-Pantoate:NADP+ 2-oxidoreductase | H(+) + NADPH + 2-dehydropantoate ⇌ NADP(+) + (R)-pantoate | intracellular | 1.1.1.169 | Dtpsy_2486 or MetaCyc_GHOO_2529_MONOMER | -
MNXR4088_i: (R)-Pantoate:beta-alanine ligase (AMP-forming) | H(+) + diphosphate(3-) + AMP + (R)-pantothenate ⇌ beta-alanine zwitterion + ATP + (R)-pantoate | intracellular | 6.3.2.1 | Dtpsy_2823 or MetaCyc_GHOO_2868_MONOMER | -
MNXR855_i: L-aspartate 1-carboxy-lyase (beta-alanine-forming) | H(+) + L-aspartate(1-) ⇌ CO(2) + beta-alanine zwitterion | intracellular | 4.1.1.11, 4.1.1.15 | Dtpsy_2817 or MetaCyc_GHOO_2862_MONOMER | -
MNXR6078_i: Pantothenate amidohydrolase | H2O + (R)-pantothenate ⇌ beta-alanine zwitterion + (R)-pantoate | intracellular | 3.5.1.22 | Dtpsy_2823 | -
MNXR4382_i: N-[(R)-4'-Phosphopantothenoyl]-L-cysteine carboxy-lyase | H(+) + N-[(R)-4-phosphonatopantothenoyl]-L-cysteinate ⇌ CO(2) + D-pantetheine 4'-phosphate | intracellular | 4.1.1.36 | Dtpsy_0916 or MetaCyc_GHOO_924_MONOMER | -
MNXR5843_i: ATP:pantothenate 4'-phosphotransferase | H(+) + D-pantetheine 4'-phosphate + ADP ⇌ pantetheine + ATP | intracellular | 2.7.1.33, 2.7.1.34 | Dtpsy_0550 | -
MNXR4514_i: ATP:pantetheine-4'-phosphate adenylyltransferase | H(+) + ATP + D-pantetheine 4'-phosphate ⇌ diphosphate(3-) + 3'-dephospho-CoA(2-) | intracellular | 2.7.7.3 | Dtpsy_2839 or MetaCyc_GHOO_2884_MONOMER | -
MNXR1772_i: ATP:dephospho-CoA 3'-phosphotransferase | H(+) + CoA + ADP ⇌ ATP + 3'-dephospho-CoA(2-) | intracellular | 2.7.1.24 | Dtpsy_0765 or MetaCyc_GHOO_768_MONOMER | -
MNXR1773_i: Dephospho-CoA nucleotidohydrolase | H2O + 3'-dephospho-CoA(2-) ⇌ 2 H(+) + AMP + D-pantetheine 4'-phosphate | intracellular | 3.6.1.9 | Dtpsy_2839 | -
MNXR35616_i: [Acyl-carrier-protein] 4'-pantetheine-phosphohydrolase | H2O + holo-[acyl-carrier protein] ⇌ apo-[acyl-carrier protein] + D-pantetheine 4'-phosphate | intracellular | 3.1.4.14 | - | -
MNXR35618_i: CoA:apo-[acyl-carrier-protein] pantetheinephosphotransferase | CoA + apo-[acyl-carrier protein] ⇌ adenosine 3',5'-bisphosphate + holo-[acyl-carrier protein] | intracellular | 2.7.8.-, 2.7.8.7 | Dtpsy_2615 or MetaCyc_GHOO_2658_MONOMER | -
MNXR4401_i: (R)-4'-Phosphopantothenate:L-cysteine ligase | H(+) + diphosphate(3-) + AMP + N-[(R)-4-phosphonatopantothenoyl]-L-cysteinate ⇌ ATP + (R)-4'-phosphopantothenate + L-cysteine zwitterion | intracellular | 6.3.2.5 | Dtpsy_0916 | -
MNXR4400_i: (R)-4'-Phosphopantothenate:L-cysteine ligase | (R)-4'-phosphopantothenate + L-cysteine zwitterion + CTP(3-) ⇌ H(+) + diphosphate(3-) + CMP + N-[(R)-4-phosphonatopantothenoyl]-L-cysteinate | intracellular | 6.3.2.5 | Dtpsy_0916 or MetaCyc_GHOO_924_MONOMER | -
MNXR15661_i: ATP:pantothenate 4'-phosphotransferase | H(+) + N-[(R)-4-phosphonatopantothenoyl]-L-cysteinate + ADP ⇌ ATP + N-[(R)-pantothenoyl]-L-cysteinate | intracellular | 2.7.1.33 | Dtpsy_0550 | -
MNXR4362_i: ATP:pantothenate 4'-phosphotransferase | H(+) + (R)-4'-phosphopantothenate + ADP ⇌ ATP + (R)-pantothenate | intracellular | 2.7.1.33 | Dtpsy_0550 or MetaCyc_GHOO_552_MONOMER | -